One subsystem of output_orthofinder_from_IAI1 (PaulineGHG/aucomana), a genome-scale metabolic model of an organism or community that the file does not name: 3 reactions and 3 genes.

reaction | equation | compartment | EC | gene rule | PMID
aminomethyltransferase, tetrahydrofolate-dependent | glycine + H+ + a [glycine-cleavage complex H protein] N6-[(R)-lipoyl]-L-lysine ⇌ a [glycine-cleavage complex H protein] N6-aminomethyldihydrolipoyl-L-lysine + CO2 | cytosol | - | (EC042_3114) or (EC042_3116) | -
aminomethyltransferase, tetrahydrofolate-dependent | a [glycine-cleavage complex H protein] N6-aminomethyldihydrolipoyl-L-lysine + a tetrahydrofolate ⇌ a [glycine-cleavage complex H protein] N6-dihydrolipoyl-L-lysine + a 5,10-methylenetetrahydrofolate + ammonium | cytosol | - | (EC042_3114) or (EC042_3116) | -
lipoamide dehydrogenase, E3 component is part of three enzyme complexes | a [glycine-cleavage complex H protein] N6-dihydrolipoyl-L-lysine + NAD+ ⇌ a [glycine-cleavage complex H protein] N6-[(R)-lipoyl]-L-lysine + NADH + H+ | cytosol | - | (EC042_3114) or (EC042_3116) or (EC042_0115) | -

Subsystem: glycine cleavage